Lactobacillus brevis strain NPS-QW-145 (Tjmoutinho/Lactobacillus), a genome-scale metabolic model of Levilactobacillus brevis: subsystems with one or two reactions
The model file names no subsystems; reactions are grouped by the subsystem or pathway that their identifiers have in BiGG, VMH, KEGG or MetaCyc, so a group may be only a fragment of its pathway.

1. Isochorismate pyruvate-hydrolase, EC 3.3.2.1
   H2O + Isochorismate → Pyruvate + 2,3-Dihydroxy-2,3-dihydrobenzoate  (cytosol)
   Genes: 1580__SBML_DOTBSBML_DOT__peg_._1361
Subsystem: Biosynthesis of siderophore group nonribosomal peptides

1. S-ribosylhomocysteine lyase, EC 4.4.1.21
   S-Ribosylhomocysteine → Homocysteine + 4-5-dihydroxy-2-3-pentanedione  (cytosol)
   Genes: 1580__SBML_DOTBSBML_DOT__peg_._649
Subsystem: S-adenosyl-L-methionine cycle I

1. D-arabino-hex-3-ulose-6-phosphate isomerase, EC 5.3.1.27
   D-arabino-6-Phospho-hex-3-ulose ⇌ D-fructose-6-phosphate  (cytosol)
   Genes: 1580__SBML_DOTBSBML_DOT__peg_._758 or 1580__SBML_DOTBSBML_DOT__peg_._480
2. ATP:D-fructose-6-phosphate 1-phosphotransferase, EC 2.7.1.11
   ATP + D-fructose-6-phosphate ⇌ ADP + H+ + D-fructose-1,6-bisphosphate  (cytosol)
   Genes: 1580__SBML_DOTBSBML_DOT__peg_._1871 or 1580__SBML_DOTBSBML_DOT__peg_._2065
Subsystem: Methane metabolism

1. D-arabinose-5-phosphate aldose-ketose-isomerase, EC 5.3.1.13
   D-Arabinose5-phosphate ⇌ D-Ribulose5-phosphate  (cytosol)
   Genes: 1580__SBML_DOTBSBML_DOT__peg_._420 or 1580__SBML_DOTBSBML_DOT__peg_._632
Subsystem: superpathway of (Kdo)2-lipid A biosynthesis

1. diphosphate phosphohydrolase, EC 3.6.1.1
   H2O + PPi → 2 Phosphate + H+  (cytosol)
   Genes: 1580__SBML_DOTBSBML_DOT__peg_._1497
Subsystem: (aminomethyl)phosphonate degradation

1. CTP:ethanolamine-phosphate cytidylyltransferase, EC 2.7.7.14
   CTP + Ciliatine ⇌ PPi + H+ + CMPciliatine  (cytosol)
   Genes: 1580__SBML_DOTBSBML_DOT__peg_._1254
Subsystem: Phosphonate and phosphinate metabolism

1. galactarate hydro-lyase (5-dehydro-4-deoxy-D-glucarate-forming), EC 4.2.1.42
   D-Mucic acid → H2O + 5-Dehydro-4-deoxy-D-glucarate  (cytosol)
   Genes: 1580__SBML_DOTBSBML_DOT__peg_._1977 or 1580__SBML_DOTBSBML_DOT__peg_._1994
2. rxn07493, EC 2.7.7.-, 2.7.7.69
   Phosphate + H+ + GDP-L-galactose ⇌ GDP + L-Galactose 1-phosphate  (cytosol)
   Genes: 1580__SBML_DOTBSBML_DOT__peg_._1525
Subsystem: Ascorbate and aldarate metabolism

1. 2-deoxy-D-gluconate 3-dehydrogenase, EC 1.1.1.125
   NAD + 2-Deoxy-D-gluconate ⇌ NADH + H+ + 3-Dehydro-2-deoxy-D-gluconate  (cytosol)
   Genes: 1580__SBML_DOTBSBML_DOT__peg_._399 or 1580__SBML_DOTBSBML_DOT__peg_._633
Subsystem: 2-deoxy-D-glucose 6-phosphate degradation

1. 1D-myo-Inositol 1-phosphate phosphohydrolase, EC 3.1.3.25
   H2O + Inositol 1-phosphate → Phosphate + L-Inositol  (cytosol)
   Genes: 1580__SBML_DOTBSBML_DOT__peg_._1751
2. 1D-myo-Inositol 4-phosphate phosphohydrolase, EC 3.1.3.25
   H2O + Inositol 4-phosphate → Phosphate + L-Inositol  (cytosol)
   Genes: 1580__SBML_DOTBSBML_DOT__peg_._1751
Subsystem: Inositol phosphate metabolism

1. N-(D-1-carboxyethyl)-beta-alanine:NAD+ oxidoreductase (beta-alanine-forming), EC 1.5.1.26
   H2O + NAD + beta-Alanopine ⇌ NADH + Pyruvate + H+ + beta-Alanine  (cytosol)
   Genes: 1580__SBML_DOTBSBML_DOT__peg_._1522
Subsystem: pyruvate fermentation to opines

1. acetaldehyde:NAD+ oxidoreductase (CoA-acetylating), EC 1.2.1.10
   NAD + CoA + Acetaldehyde ⇌ NADH + Acetyl-CoA + H+  (cytosol)
   Genes: 1580__SBML_DOTBSBML_DOT__peg_._412
2. (S)-3-hydroxyacyl-CoA:NAD+ oxidoreductase, EC 1.1.1.157, 1.1.1.35
   NAD + 4 H+ + (3S)-3-Hydroxyadipyl-CoA ⇌ NADH + 3-Oxoadipyl-CoA  (cytosol)
   Genes: 1580__SBML_DOTBSBML_DOT__peg_._918 or 1580__SBML_DOTBSBML_DOT__peg_._918
Subsystem: Phenylalanine metabolism

1. L-Citrulline N5-carbamoyldihydrolase, EC 3.5.1.20
   H2O + 2 H+ + Citrulline ⇌ CO2 + NH3 + Ornithine  (cytosol)
   Genes: 1580__SBML_DOTBSBML_DOT__peg_._2166 or 1580__SBML_DOTBSBML_DOT__peg_._2323 or 1580__SBML_DOTBSBML_DOT__peg_._49
Subsystem: L-proline biosynthesis II (from arginine)

1. UDP-N-acetyl-D-mannosamine:N-acetyl-beta-D-glucosaminyldiphosphoundecaprenol beta-1,4-N-acetylmannosaminyltransferase, EC 2.4.1.187
   UDP-N-acetyl-D-mannosamine + Undecaprenyl diphospho N-acetyl-glucosamine ⇌ UDP + N-Acetyl-beta-D-mannosaminyl-1,4-N-acetyl-D- glucosaminyldiphosphoundecaprenol  (cytosol)
   Genes: 1580__SBML_DOTBSBML_DOT__peg_._862
Subsystem: poly(ribitol phosphate) wall teichoic acid biosynthesis I (B. subtilis)

1. rxn07312, EC 2.1.1.41
   S-Adenosyl-L-methionine + Cycloartenol ⇌ S-Adenosyl-homocysteine + H+ + 24-Methylenecycloartanol  (cytosol)
   Genes: 1580__SBML_DOTBSBML_DOT__peg_._1523
2. S-Adenosyl-L-methionine:zymosterol C-methyltransferase, EC 2.1.1.41
   S-Adenosyl-L-methionine + Zymosterol ⇌ S-Adenosyl-homocysteine + H+ + Fecosterol  (cytosol)
   Genes: 1580__SBML_DOTBSBML_DOT__peg_._1523
Subsystem: Steroid biosynthesis

1. sucrose:sucrose 1'-beta-D-fructosyltransferase, EC 2.4.1.99
   2 Sucrose ⇌ D-Glucose + 1F-beta-D-Fructosylsucrose  (cytosol)
   Genes: 1580__SBML_DOTBSBML_DOT__peg_._863
Subsystem: fructan biosynthesis

1. glycerol transport in/out via diffusion reversible
   Glycerol [cytosol] ⇌ Glycerol [extracellular]
   Genes: 1580__SBML_DOTBSBML_DOT__peg_._1953 or 1580__SBML_DOTBSBML_DOT__peg_._2219
Subsystem: glycerol degradation I

1. ATP:3'-dephospho-CoA 5-triphosphoribosyltransferase, EC 2.4.2.52, 2.7.8.25
   ATP + Dephospho-CoA ⇌ Adenine + 2'-(5''-triphosphoribosyl)-3'-dephospho-CoA  (cytosol)
   Genes: 1580__SBML_DOTBSBML_DOT__peg_._1091
Subsystem: citrate lyase activation

1. rxn03762, EC 2.5.1.66
   L-Arginine + Glyceraldehyde3-phosphate ⇌ Phosphate + H+ + L-N2-(2-Carboxyethyl)arginine  (cytosol)
   Genes: 1580__SBML_DOTBSBML_DOT__peg_._1101 or 1580__SBML_DOTBSBML_DOT__peg_._815
Subsystem: Clavulanic acid biosynthesis

1. (S)-3-Hydroxybutanoyl-CoA:NADP+ oxidoreductase, EC 1.1.1.157, 1.1.1.36
   NADP + 3-Hydroxybutanoyl-CoA ⇌ NADPH + 2 H+ + Acetoacetyl-CoA  (cytosol)
   Genes: 1580__SBML_DOTBSBML_DOT__peg_._918
Subsystem: acetyl-CoA fermentation to butanoate II

1. acetyl-CoA:acetoacetyl-CoA C-acetyltransferase (thioester-hydrolysing, carboxymethyl-forming), EC 2.3.3.10, 4.1.3.5
   H2O + Acetyl-CoA + Acetoacetyl-CoA → CoA + H+ + HMG-CoA  (cytosol)
   Genes: 1580__SBML_DOTBSBML_DOT__peg_._1707
Subsystem: Synthesis and degradation of ketone bodies

1. Shikimate:NADP+ 3-oxidoreductase, EC 1.1.1.25, 1.1.1.282
   NADP + Shikimate ⇌ NADPH + H+ + 3-Dehydroshikimate  (cytosol)
   Genes: 1580__SBML_DOTBSBML_DOT__peg_._2278
Subsystem: Phenylalanine, tyrosine and tryptophan biosynthesis

1. D-glucose transport in via proton symport
   D-Glucose [extracellular] + H+ [extracellular] ⇌ D-Glucose [cytosol] + H+ [cytosol]
   Genes: 1580__SBML_DOTBSBML_DOT__peg_._1516 or 1580__SBML_DOTBSBML_DOT__peg_._1922
Subsystem: 1,3-propanediol biosynthesis (engineered)

1. Glutathione: 15-HPETE oxidoreductase, EC 1.11.1.9
   2 GSH + 15(S)-HPETE ⇌ H2O + Oxidized glutathione + 15(S)-HETE  (cytosol)
   Genes: 1580__SBML_DOTBSBML_DOT__peg_._2364
2. Glutathione: 5-HPETE oxidoreductase, EC 1.11.1.9
   2 GSH + 5(S)-HPETE ⇌ H2O + Oxidized glutathione + 5-HETE  (cytosol)
   Genes: 1580__SBML_DOTBSBML_DOT__peg_._2364
Subsystem: Arachidonic acid metabolism

1. rxn07261, EC 2.7.8.1
   CMP + 2 H+ + Plasmenylethanolamine ⇌ CDPethanolamine + 1-Alkenyl-2-acylglycerol  (cytosol)
   Genes: 1580__SBML_DOTBSBML_DOT__peg_._1799
2. CDPethanolamine:1-alkyl-2-acylglycerol ethanolaminephosphotransferase, EC 2.7.8.1
   CDPethanolamine + 1-Alkyl-2-acylglycerol ⇌ CMP + 2 H+ + 1-Alkyl-2-acylglycerophosphoethanolamine  (cytosol)
   Genes: 1580__SBML_DOTBSBML_DOT__peg_._1799
Subsystem: Ether lipid metabolism

1. ATP:lipoate adenylyltransferase, EC 2.7.7.63
   ATP + Lipoate ⇌ PPi + Lipoyl-AMP  (cytosol)
   Genes: 1580__SBML_DOTBSBML_DOT__peg_._2010 or 1580__SBML_DOTBSBML_DOT__peg_._2311 or 1580__SBML_DOTBSBML_DOT__peg_._475
Subsystem: Lipoic acid metabolism

1. UDP galactose:undecaprenyl-phosphate galactose phosphotransferase, EC 2.7.8.6
   UDP-galactose + Undecaprenylphosphate ⇌ UMP + alpha-D-Galactosyl-diphosphoundecaprenol  (cytosol)
   Genes: 1580__SBML_DOTBSBML_DOT__peg_._1990 or 1580__SBML_DOTBSBML_DOT__peg_._2003
Subsystem: succinoglycan biosynthesis

1. selenophosphate:L-seryl-tRNASec selenium transferase, EC 2.9.1.1
   H+ + Selenophosphate + L-Seryl-tRNA(Sec) ⇌ Phosphate + L-Selenocysteinyl-tRNA(Sec)  (cytosol)
   Genes: 1580__SBML_DOTBSBML_DOT__peg_._2305 or 1580__SBML_DOTBSBML_DOT__peg_._989
Subsystem: Selenocompound metabolism

1. 6-Amino-2-oxohexanoate cyclation
   2-Oxo-6-aminocaproate → H2O + H+ + delta1-Piperideine-2-carboxylate  (cytosol)
2. N2-(D-1-carboxylethyl)-L-lysine:NADP+ oxidoreductase (L-lysine-forming), EC 1.5.1.16
   H2O + NADP + Lysopine ⇌ NADPH + Pyruvate + L-Lysine + H+  (cytosol)
   Genes: 1580__SBML_DOTBSBML_DOT__peg_._859
Subsystem: Lysine degradation

1. trans-3-Chloro-2-propene-1-ol:NAD+ oxidoreductase, EC 1.1.1.1
   NAD + trans-3-Chloro-2-propene-1-ol ⇌ NADH + H+ + 3-Chloroallyl aldehyde  (cytosol)
   Genes: 1580__SBML_DOTBSBML_DOT__peg_._1264 or 1580__SBML_DOTBSBML_DOT__peg_._1414 or 1580__SBML_DOTBSBML_DOT__peg_._208 or 1580__SBML_DOTBSBML_DOT__peg_._412 or 1580__SBML_DOTBSBML_DOT__peg_._558
2. cis-3-Chloro-2-propene-1-ol:NAD+ oxidoreductase, EC 1.1.1.1
   NAD + cis-3-Chloro-2-propene-1-ol ⇌ NADH + H+ + cis-3-Chloroallyl aldehyde  (cytosol)
   Genes: 1580__SBML_DOTBSBML_DOT__peg_._1264 or 1580__SBML_DOTBSBML_DOT__peg_._1414 or 1580__SBML_DOTBSBML_DOT__peg_._208 or 1580__SBML_DOTBSBML_DOT__peg_._412 or 1580__SBML_DOTBSBML_DOT__peg_._558
Subsystem: Chloroalkane and chloroalkene degradation

1. S-Adenosyl-L-methionine:5,7,4'-trihydroxyflavone 4'-O-methyltransferase, EC 2.1.1.75
   S-Adenosyl-L-methionine + Apigenin ⇌ S-Adenosyl-homocysteine + H+ + Acacetin  (cytosol)
   Genes: 1580__SBML_DOTBSBML_DOT__peg_._2418
Subsystem: Flavone and flavonol biosynthesis

1. Farnesyl diphosphate:Isopentenyl diphosphate farnesyl cistransferase, EC 2.5.1.-
   Isopentenyldiphosphate + Farnesyldiphosphate → PPi + H+ + trans,trans,cis-Geranylgeranyl diphosphate  (cytosol)
   Genes: 1580__SBML_DOTBSBML_DOT__peg_._1689
Subsystem: rubber biosynthesis

1. nitrite:NADP+ oxidoreductase, EC 1.7.1.2, 1.7.1.3
   H2O + NADP + Nitrite ⇌ NADPH + H+ + Nitrate  (cytosol)
   Genes: 1580__SBML_DOTBSBML_DOT__peg_._522
Subsystem: Nitrogen metabolism

1. dimethylallyl-diphosphate:leachianone-G 2''-dimethylallyltransferase, EC 2.5.1.71
   DMAPP + Leachianone G ⇌ PPi + H+ + Sophoraflavanone G  (cytosol)
   Genes: 1580__SBML_DOTBSBML_DOT__peg_._1290
2. dimethylallyl-diphosphate:naringenin 8-dimethylallyltransferase, EC 2.5.1.70
   DMAPP + Naringenin ⇌ PPi + H+ + Flavaprenin  (cytosol)
   Genes: 1580__SBML_DOTBSBML_DOT__peg_._1965
Subsystem: sophoraflavanone G biosynthesis

1. (2-naphthyl)methanol:NAD+ oxidoreductase, EC 1.1.1.1
   NAD + (2-Naphthyl)methanol ⇌ NADH + H+ + 2-Naphthaldehyde  (cytosol)
   Genes: 1580__SBML_DOTBSBML_DOT__peg_._1264 or 1580__SBML_DOTBSBML_DOT__peg_._1414 or 1580__SBML_DOTBSBML_DOT__peg_._208 or 1580__SBML_DOTBSBML_DOT__peg_._412 or 1580__SBML_DOTBSBML_DOT__peg_._558
2. 1-hydroxymethylnaphthalene:NAD+ oxidoreductase, EC 1.1.1.1
   NAD + 1-Naphthalenemethanol ⇌ NADH + H+ + 1-Naphthaldehyde  (cytosol)
   Genes: 1580__SBML_DOTBSBML_DOT__peg_._1264 or 1580__SBML_DOTBSBML_DOT__peg_._1414 or 1580__SBML_DOTBSBML_DOT__peg_._208 or 1580__SBML_DOTBSBML_DOT__peg_._412 or 1580__SBML_DOTBSBML_DOT__peg_._558
Subsystem: Naphthalene degradation

1. rxn11040, EC 1.1.1.343, 1.1.1.44
   NAD + 6-Phospho-D-gluconate ⇌ NADH + CO2 + D-Ribulose5-phosphate  (cytosol)
   Genes: 1580__SBML_DOTBSBML_DOT__peg_._378 or 1580__SBML_DOTBSBML_DOT__peg_._438
Subsystem: heterolactic fermentation

1. F(1)-ATPase, EC 3.6.3.14, 7.1.2.2
   ADP [cytosol] + Phosphate [cytosol] + 4 H+ [extracellular] ⇌ H2O [cytosol] + ATP [cytosol] + 3 H+ [cytosol]
   Genes: 1580__SBML_DOTBSBML_DOT__peg_._1095 and 1580__SBML_DOTBSBML_DOT__peg_._1096 and 1580__SBML_DOTBSBML_DOT__peg_._1097 and 1580__SBML_DOTBSBML_DOT__peg_._1098 and 1580__SBML_DOTBSBML_DOT__peg_._1099
Subsystem: ATP biosynthesis

1. D-fructose-6-phosphate D-erythrose-4-phosphate-lyase (adding phosphate; acetyl-phosphate-forming), EC 4.1.2.22
   Phosphate + D-fructose-6-phosphate → H2O + Acetylphosphate + D-Erythrose4-phosphate  (cytosol)
   Genes: 1580__SBML_DOTBSBML_DOT__peg_._801
2. D-Fructose 6-phosphate:D-glyceraldehyde-3-phosphate glycolaldehyde transferase, EC 2.2.1.1
   D-fructose-6-phosphate + Glyceraldehyde3-phosphate ⇌ D-Xylulose5-phosphate + D-Erythrose4-phosphate  (cytosol)
   Genes: 1580__SBML_DOTBSBML_DOT__peg_._1768 or 1580__SBML_DOTBSBML_DOT__peg_._1847
Subsystem: Carbon fixation in photosynthetic organisms

1. alanine racemase, EC 5.1.1.1
   L-Alanine ⇌ D-Alanine  (cytosol)
   Genes: 1580__SBML_DOTBSBML_DOT__peg_._838 or 1580__SBML_DOTBSBML_DOT__peg_._1851
2. D-AlanineD-Alanine ligase (ADP-forming), EC 6.3.2.4
   ATP + 2 D-Alanine → ADP + Phosphate + H+ + Ala-Ala  (cytosol)
Subsystem: D-Alanine metabolism

1. (S)-malate hydro-lyase (fumarate-forming), EC 4.2.1.2
   L-Malate ⇌ H2O + Fumarate  (cytosol)
   Genes: 1580__SBML_DOTBSBML_DOT__peg_._1037
Subsystem: Citrate cycle (TCA cycle)

1. CTP:3-deoxy-D-manno-octulosonate cytidylyltransferase, EC 2.7.7.38
   CTP + KDO → PPi + H+ + CMP-KDO  (cytosol)
   Genes: 1580__SBML_DOTBSBML_DOT__peg_._1688
Subsystem: Lipopolysaccharide biosynthesis

1. D-lactate dehydrogenase, EC 1.1.-.-, 1.1.2.4, 1.1.5.-
   D-Lactate + Ubiquinone-8 → Pyruvate + Ubiquinol-8  (cytosol)
   Genes: 1580__SBML_DOTBSBML_DOT__peg_._1696 or 1580__SBML_DOTBSBML_DOT__peg_._496
Subsystem: superpathway of methylglyoxal degradation

1. dihydronicotinamide adenine dinucleotide-coenzyme Q reductase, EC 1.6.5.2, 1.6.5.3, 1.6.5.9
   NADH + H+ + Ubiquinone-8 → NAD + Ubiquinol-8  (cytosol)
   Genes: 1580__SBML_DOTBSBML_DOT__peg_._624
Subsystem: aerobic respiration I (cytochrome c)

1. 2'-hydroxybiphenyl-2-sulfinate sulfohydrolase, EC 3.13.1.3
   H2O + 2'-Hydroxybiphenyl-2-sulfinate ⇌ Sulfite + 2-Biphenylol  (cytosol)
   Genes: 1580__SBML_DOTBSBML_DOT__peg_._104
Subsystem: dibenzothiophene desulfurization

1. 3-Ketolactose galactohydrolase, EC 3.2.1.23
   H2O + 3-Ketolactose ⇌ beta-D-Glucose + 3-Keto-beta-D-galactose  (cytosol)
   Genes: 1580__SBML_DOTBSBML_DOT__peg_._542
Subsystem: lactose degradation II

1. 3-hydroxy-5-methylhex-4-enoyl-CoA:NAD+ oxidoreductase, EC 1.1.1.35
   NAD + 3-Hydroxy-5-methylhex-4-enoyl-CoA ⇌ NADH + H+ + 5-Methyl-3-oxo-4-hexenoyl-CoA  (cytosol)
   Genes: 1580__SBML_DOTBSBML_DOT__peg_._918
Subsystem: Geraniol degradation

1. (3S)-3-Hydroxyacyl-CoA:NAD+ oxidoreductase, EC 1.1.1.35
   NAD + (Hydroxymethylphenyl)succinyl-CoA ⇌ NADH + H+ + Benzoylsuccinyl-CoA  (cytosol)
   Genes: 1580__SBML_DOTBSBML_DOT__peg_._918
Subsystem: Toluene degradation

1. violaxanthin-neoxanthin isomerase (epoxide-opening), EC 5.3.99.9
   Violaxanthin ⇌ Neoxanthin  (cytosol)
   Genes: 1580__SBML_DOTBSBML_DOT__peg_._2408 or 1580__SBML_DOTBSBML_DOT__peg_._2413 or 1580__SBML_DOTBSBML_DOT__peg_._890
2. violaxanthin-neoxanthin isomerase (epoxide-opening), EC 5.3.99.9
   9'-cis-Neoxanthin ⇌ 9-cis-Violaxanthin  (cytosol)
   Genes: 1580__SBML_DOTBSBML_DOT__peg_._2408 or 1580__SBML_DOTBSBML_DOT__peg_._2413 or 1580__SBML_DOTBSBML_DOT__peg_._890
Subsystem: Carotenoid biosynthesis

1. (Z)-phenylacetaldehyde-oxime hydro-lyase, EC 4.99.1.7
   (Z)-Phenylacetaldehyde oxime ⇌ H2O + Benzyl cyanide  (cytosol)
   Genes: 1580__SBML_DOTBSBML_DOT__peg_._838
Subsystem: Cyanoamino acid metabolism

1. geranylgeranyl-diphosphate:isopentenyl-diphosphate transtransferase, EC 2.5.1.81
   Isopentenyldiphosphate + Geranylgeranyl diphosphate → PPi + H+ + pendp  (cytosol)
   Genes: 1580__SBML_DOTBSBML_DOT__peg_._1966
Subsystem: ophiobolin F biosynthesis

1. Trichloroethanol:NAD+ oxidoreductase, EC 1.1.1.1
   NADH + H+ + Chloral hydrate ⇌ H2O + NAD + Trichloroethanol  (cytosol)
   Genes: 1580__SBML_DOTBSBML_DOT__peg_._1264 or 1580__SBML_DOTBSBML_DOT__peg_._1414 or 1580__SBML_DOTBSBML_DOT__peg_._208 or 1580__SBML_DOTBSBML_DOT__peg_._412 or 1580__SBML_DOTBSBML_DOT__peg_._558
Subsystem: Metabolism of xenobiotics by cytochrome P450

1. CMP-N-acetylneuraminate:alpha-N-acetylneuraminyl-2,3-beta-D-galactoside alpha-2,8-N-acetylneuraminyltransferase, EC 2.4.99.8
   CMP-N-acetylneuraminate + GM3 ⇌ CMP + H+ + GD3  (cytosol)
   Genes: 1580__SBML_DOTBSBML_DOT__peg_._1307
2. D-Galactosyl-N-acetyl-D-galactosaminyl-(N-acetylneuraminyl)-D- galactosyl-D-glucosylceramide galactohydrolase, EC 3.2.1.23
   H2O + GM1 ⇌ Galactose + GM2  (cytosol)
   Genes: 1580__SBML_DOTBSBML_DOT__peg_._542
Subsystem: Glycosphingolipid biosynthesis - ganglio series

1. 5'-deoxy-5-fluorocytidine aminohydrolase, EC 3.5.4.5
   H2O + H+ + 5'-Deoxy-5-fluorocytidine ⇌ NH3 + Doxifluridine  (cytosol)
   Genes: 1580__SBML_DOTBSBML_DOT__peg_._1304
Subsystem: Drug metabolism - other enzymes

1. methyloxaloacetate carboxy-lyase (2-oxobutanoate-forming), EC 4.1.1.3
   CO2 + 2-Oxobutyrate ⇌ H+ + Methyloxaloacetate  (cytosol)
   Genes: 1580__SBML_DOTBSBML_DOT__peg_._1424
Subsystem: C5-Branched dibasic acid metabolism

1. 4-Hydroxyphenylpyruvate:oxygen oxidoreductase (decarboxylating), EC 1.2.3.13
   O2 + 2 p-hydroxyphenylpyruvate ⇌ 2 CO2 + 2 4-Hydroxyphenylacetate  (cytosol)
   Genes: 1580__SBML_DOTBSBML_DOT__peg_._616
2. 3,4-Dihydroxyphenylethyleneglycol:NAD+ oxidoreductase, EC 1.1.1.1
   NAD + 3,4-Dihydroxyphenylethyleneglycol ⇌ NADH + H+ + 3,4-Dihydroxymandelaldehyde  (cytosol)
   Genes: 1580__SBML_DOTBSBML_DOT__peg_._1264 or 1580__SBML_DOTBSBML_DOT__peg_._1414 or 1580__SBML_DOTBSBML_DOT__peg_._208 or 1580__SBML_DOTBSBML_DOT__peg_._412 or 1580__SBML_DOTBSBML_DOT__peg_._558
Subsystem: Tyrosine metabolism

1. ATP:Sedoheptulose 7-phosphate 1-phosphotransferase, EC 2.7.1.11
   ATP + Sedoheptulose7-phosphate ⇌ ADP + H+ + Sedoheptulose 1,7-bisphosphate  (cytosol)
   Genes: 1580__SBML_DOTBSBML_DOT__peg_._1871 or 1580__SBML_DOTBSBML_DOT__peg_._2065
Subsystem: sedoheptulose bisphosphate bypass

1. D-glucose-6-phosphate:NADP+ 1-oxidoreductase, EC 1.1.1.363, 1.1.1.49
   NADP + D-glucose-6-phosphate ⇌ NADPH + H+ + 6-phospho-D-glucono-1-5-lactone  (cytosol)
   Genes: 1580__SBML_DOTBSBML_DOT__peg_._382
Subsystem: pentose phosphate pathway (oxidative branch) I

1. 7,8-dihydropteroate:L-glutamate ligase (ADP-forming), EC 6.3.2.12, 6.3.2.17
   ATP + L-Glutamate + Dihydropteroate → ADP + Phosphate + H+ + Dihydrofolate  (cytosol)
   Genes: 1580__SBML_DOTBSBML_DOT__peg_._1125 and 1580__SBML_DOTBSBML_DOT__peg_._1125
2. Tetrahydrofolate:L-glutamate gamma-ligase (ADP-forming), EC 6.3.2.17
   ATP + L-Glutamate + Tetrahydrofolate → ADP + Phosphate + H+ + THF-L-glutamate  (cytosol)
   Genes: 1580__SBML_DOTBSBML_DOT__peg_._1125 and 1580__SBML_DOTBSBML_DOT__peg_._1125
Subsystem: Folate biosynthesis

1. propanal:NAD+ oxidoreductase (CoA-acylating), EC 1.2.1.-, 1.2.1.87
   NAD + CoA + Propanal ⇌ NADH + H+ + Propionyl-CoA  (cytosol)
   Genes: 1580__SBML_DOTBSBML_DOT__peg_._1937
Subsystem: Xylene degradation

1. D-Arabinonate hydro-lyase, EC 4.2.1.5
   D-Arabinonate ⇌ H2O + 2-Dehydro-3-deoxy-D-xylonate  (cytosol)
   Genes: 1580__SBML_DOTBSBML_DOT__peg_._584
Subsystem: superpathway of pentose and pentitol degradation

1. 1,4-dihydroxy-2-naphthoate octaprenyltransferase, EC 2.5.1.74
   1-4-Dihydroxy-2-naphthoate + Farnesylfarnesylgeraniol → CO2 + PPi + 2-Demethylmenaquinol 8  (cytosol)
2. S-adenosylmethione:2-demthylmenaquinole methyltransferase (menaquinone 8), EC 2.1.1.163
   S-Adenosyl-L-methionine + 2-Demethylmenaquinol 8 → S-Adenosyl-homocysteine + H+ + Menaquinol 8  (cytosol)
Subsystem: superpathway of chorismate metabolism

1. L-homocysteine hydrogen-sulfide-lyase (deaminating; 2-oxobutanoate-forming), EC 4.4.1.2
   H2O + Homocysteine → NH3 + H+ + 2-Oxobutyrate + H2S  (cytosol)
Subsystem: Sulfur metabolism

1. UDP-N-acetyl-D-glucosamine:undecaprenyl-phosphate N-acetyl-D-glucosamine phosphotransferase, EC 2.7.8.33
   UDP-N-acetylglucosamine + Undecaprenylphosphate → UMP + Undecaprenyl diphospho N-acetyl-glucosamine  (cytosol)
Subsystem: enterobacterial common antigen biosynthesis

1. S-adenosyl-L-methionine:sarcosine N-methyltransferase, EC 2.1.1.-, 2.1.1.156, 2.1.1.157
   S-Adenosyl-homocysteine + H+ + Dimethylglycine → S-Adenosyl-L-methionine + Sarcosine  (cytosol)
Subsystem: glycine betaine biosynthesis IV (from glycine)

1. 4-methyl-2-oxopentanoate:NAD+ oxidoreductase (CoA-mehtylpropanoylating), EC 1.2.1.25
   NAD + CoA + 4MOP → NADH + CO2 + Isovaleryl-CoA  (cytosol)
Subsystem: L-leucine degradation I